EMBL GEMs Gluconobacter oxydans 621H: Reactions with no subsystem
Organism: Gluconobacter oxydans 621H
5 reactions and 6 genes.

1. Glutaredoxin reductase (GRXR), EC 1.8.4.2
   Glutaredoxin (oxidized) + 2 Reduced glutathione -> Glutaredoxin (reduced) + Oxidized glutathione  (cytosol)
   Genes: WP_011251643.1 or WP_011252996.1 or WP_011253809.1

2. Phosphoglycerate kinase (PGK_1)
   3-Phospho-D-glyceroyl phosphate + ADP <-> 3-Phospho-D-glycerate + ATP  (cytosol)
   Genes: WP_011252085.1

3. Phosphoglycerate mutase (PGM_1), EC 5.4.2.12
   3-Phospho-D-glycerate <-> D-Glycerate 2-phosphate  (cytosol)
   Genes: WP_011252617.1

4. Succinyldiaminopimelate transaminase (SDPTAi), EC 2.6.1.17
   L-Glutamate + N-Succinyl-2-L-amino-6-oxoheptanedioate -> 2-Oxoglutarate + N-Succinyl-LL-2,6-diaminoheptanedioate  (cytosol)
   Genes: WP_080504744.1

5. Biomass reaction (Growth)
   0.000215957 10-Formyltetrahydrofolate + 0.497466 L-Alanine + 0.000215957 S-Adenosyl-L-methionine + 0.286451 L-Arginine + 0.233442 L-Asparagine + 0.233442 L-Aspartate + 52.4155 ATP + 0.00504062 Calcium + 0.00504062 Chloride + 0.000557809 CoA + 9.68419e-05 Co2+ + 0.129292 CTP + 0.000686609 Cu2+ + 0.0886878 L-Cysteine + 0.0253397 DATP + 0.0261638 DCTP + 0.0261638 DGTP + 0.0253397 DTTP + 0.000215957 FAD + 0.00650293 Fe2+ + 0.00756142 Fe3+ + 0.254849 L-Glutamine + 0.254849 L-Glutamate + 0.59329 Glycine + 0.208303 GTP + 47.0666 H2O + 0.0917461 L-Histidine + 0.281354 L-Isoleucine + 0.189029 Potassium + 0.436303 L-Leucine + 0.332324 L-Lysine + 0.148832 L-Methionine + 0.00840103 Magnesium + 0.000215957 5,10-Methylenetetrahydrofolate + 0.000669178 Mn2+ + 9.68419e-05 Menaquinol 8 + 0.00177318 NAD+ + 0.000432883 NADP+ + 0.179414 L-Phenylalanine + 0.214074 L-Proline + 0.000215957 Pyridoxal 5'-phosphate + 0.000215957 Riboflavin + 0.208977 L-Serine + 0.004201 Sulfate + 0.000215957 5,6,7,8-Tetrahydrofolate + 0.000215957 Thiamine diphosphate + 0.245675 L-Threonine + 0.0550478 L-Tryptophan + 0.133541 L-Tyrosine + 0.0968419 Undecaprenyl-diphospho-N-acetylmuramoyl-(N-acetylglucosamine)-L-ala-D-glu-meso-2,6-diaminopimeloyl-D-ala-D-ala + 0.139553 UTP + 0.409798 L-Valine + 0.000330231 Zinc -> 52.2462 ADP + 52.2462 H+ + 52.242 Phosphate + 0.749462 Diphosphate  (cytosol)